MJR8396C (wtscott31/megasphaera-mjr8396c-gem): PWY-8017-2
Organism: an organism or community that the file does not name
15 reactions and 13 genes.

1. L-Aspartate:2-oxoglutarate aminotransferase, EC 2.6.1.1, 2.6.1.57, 2.6.1.27
   2-Oxoglutarate + L-Aspartate <=> L-Glutamate + Oxaloacetate  (cytosol)
   Genes: KQ958192_1_23 or KQ958201_1_49 or KQ958203_1_5 or KQ958206_1_50

2. L-Tryptophan:2-oxoglutarate aminotransferase, EC 2.6.1.1, 2.6.1.57, 2.6.1.27
   2-Oxoglutarate + L-Tryptophan <=> L-Glutamate + Indolepyruvate  (cytosol)
   Genes: KQ958192_1_23 or KQ958201_1_49 or KQ958203_1_5 or KQ958206_1_50

3. L-Phenylalanine:2-oxoglutarate aminotransferase, EC 2.6.1.1, 2.6.1.57, 2.6.1.27
   2-Oxoglutarate + L-Phenylalanine <=> L-Glutamate + Phenylpyruvate  (cytosol)
   Genes: KQ958192_1_23 or KQ958201_1_49 or KQ958203_1_5 or KQ958206_1_50

4. L-Tyrosine:2-oxoglutarate aminotransferase, EC 2.6.1.1, 2.6.1.57, 2.6.1.27
   2-Oxoglutarate + L-Tyrosine <=> L-Glutamate + p-hydroxyphenylpyruvate  (cytosol)
   Genes: KQ958192_1_23 or KQ958201_1_49 or KQ958203_1_5 or KQ958206_1_50

5. L-Cysteine:2-oxoglutarate aminotransferase, EC 2.6.1.1, 2.6.1.57, 2.6.1.27
   2-Oxoglutarate + L-Cysteine <=> L-Glutamate + Mercaptopyruvate  (cytosol)
   Genes: KQ958192_1_23 or KQ958201_1_49 or KQ958203_1_5 or KQ958206_1_50

6. L-Cysteate:2-oxoglutarate aminotransferase, EC 2.6.1.1, 2.6.1.57, 2.6.1.27
   2-Oxoglutarate + L-Cysteate <=> L-Glutamate + 3-Sulfopyruvate  (cytosol)
   Genes: KQ958192_1_23 or KQ958201_1_49 or KQ958203_1_5 or KQ958206_1_50

7. 3-Sulfino-L-alanine:2-oxoglutarate aminotransferase, EC 2.6.1.1, 2.6.1.57, 2.6.1.27
   2-Oxoglutarate + 3-Sulfinoalanine <=> L-Glutamate + 3-Sulfinopyruvate  (cytosol)
   Genes: KQ958192_1_23 or KQ958201_1_49 or KQ958203_1_5 or KQ958206_1_50

8. 5-Hydroxy-L-tryptophan:2-oxoglutarate aminotransferase, EC 2.6.1.1, 2.6.1.57, 2.6.1.27
   2-Oxoglutarate + 5-Hydroxy-L-tryptophan <=> L-Glutamate + 5-Hydroxyindolepyruvate  (cytosol)
   Genes: KQ958192_1_23 or KQ958201_1_49 or KQ958203_1_5 or KQ958206_1_50

9. L-erythro-4-Hydroxyglutamate:2-oxoglutarate aminotransferase, EC 2.6.1.1, 2.6.1.57, 2.6.1.27
   2-Oxoglutarate + (2S,4R)-2-amino-4-hydroxypentanedioate <=> L-Glutamate + (2R)-2-hydroxy-4-oxopentanedioate  (cytosol)
   Genes: KQ958192_1_23 or KQ958201_1_49 or KQ958203_1_5 or KQ958206_1_50

10. 3-(aryl)acrylate reductase, EC 1.3.8.15
   ETF-Reduced + (E)-Cinnamate => H+ + ETF-Oxidized + Phenylpropanoate  (cytosol)
   Genes: KQ958147_1_32 or KQ958153_1_54 or KQ958179_1_44 or KQ958192_1_5 or KQ958207_1_70 or KQ958209_1_24 or KQ958210_1_46

11. (R)-3-(aryl)lactoyl-CoA dehydratase, EC 4.2.1.175
   (R)-3-(indol-3-yl)lactoyl-CoA => H2O + (E)-3-(indol-3-yl)acryloyl-CoA  (cytosol)
   Genes: KQ958209_1_25 and KQ958209_1_26

12. (R)-3-(aryl)lactoyl-CoA dehydratase, EC 4.2.1.175
   (R)-Phenyllactyl-CoA => H2O + H+ + Cinnamoyl-CoA  (cytosol)
   Genes: KQ958209_1_25 and KQ958209_1_26

13. (R)-3-(aryl)lactoyl-CoA dehydratase, EC 4.2.1.175
   (2R)-2-hydroxy-3-(4-hydroxyphenyl)propanoyl-CoA => H2O + 4-Coumaroyl-CoA  (cytosol)
   Genes: KQ958209_1_25 and KQ958209_1_26

14. 3-(aryl)acrylate reductase, EC 1.3.8.15
   ETF-Reduced + (2E)-3-(1H-indol-3-yl)prop-2-enoate => H+ + ETF-Oxidized + 3-(1H-indol-3-yl)propanoate  (cytosol)
   Genes: KQ958147_1_32 or KQ958153_1_54 or KQ958179_1_44 or KQ958192_1_5 or KQ958207_1_70 or KQ958209_1_24 or KQ958210_1_46

15. 3-(aryl)acrylate reductase, EC 1.3.8.15
   ETF-Reduced + 4-Coumarate => H+ + ETF-Oxidized + Phloretate  (cytosol)
   Genes: KQ958147_1_32 or KQ958153_1_54 or KQ958179_1_44 or KQ958192_1_5 or KQ958207_1_70 or KQ958209_1_24 or KQ958210_1_46

Genes: KQ958192_1_23, KQ958201_1_49, KQ958203_1_5, KQ958206_1_50, KQ958147_1_32, KQ958153_1_54, KQ958179_1_44, KQ958192_1_5, KQ958207_1_70, KQ958209_1_24, KQ958210_1_46, KQ958209_1_25, KQ958209_1_26